Escherichia_45 (cgj-tang/MAMBO_MCMC_run): Methane metabolism
Organism: Escherichia coli O55:H7 str. CB9615
5 reactions and 10 genes.
The model file names no subsystems; reactions are grouped by the subsystem or pathway that their identifiers have in BiGG, VMH, KEGG or MetaCyc, so a group may be only a fragment of its pathway.

1. S-(hydroxymethyl)glutathione dehydrogenase (rxn04792_c0), EC 1.-.-.-, 1.1.1.284
   NAD + S-(Hydroxymethyl)glutathione <-> NADH + H+ + S-Formylglutathione  (cytosol_0)
   Genes: fig|701177.3.peg.458

2. D arabino hex 3 ulose 6 phosphate isomerase (rxn03644_c0), EC 5.3.1.27
   D-arabino-6-Phospho-hex-3-ulose <-> D-fructose-6-phosphate  (cytosol_0)
   Genes: fig|701177.3.peg.4330

3. ATP:D-fructose-6-phosphate 1-phosphotransferase (rxn00545_c0), EC 2.7.1.11
   ATP + D-fructose-6-phosphate <-> ADP + H+ + D-fructose-1,6-bisphosphate  (cytosol_0)
   Genes: (fig|701177.3.peg.2171) or (fig|701177.3.peg.4729)

4. D-Fructose-1,6-bisphosphate 1-phosphohydrolase (rxn00549_c0), EC 3.1.3.11
   H2O + D-fructose-1,6-bisphosphate -> Phosphate + D-fructose-6-phosphate  (cytosol_0)
   Genes: ((fig|701177.3.peg.4739) or (fig|701177.3.peg.3604)) or (fig|701177.3.peg.5064) or (fig|701177.3.peg.2562)

5. D fructose 1 6 bisphosphate D glyceraldehyde 3 phosphate lyase glycerone phosphate forming (rxn00786_c0), EC 4.1.2.13
   D-fructose-1,6-bisphosphate <-> Glycerone-phosphate + Glyceraldehyde3-phosphate  (cytosol_0)
   Genes: (fig|701177.3.peg.3593) or (fig|701177.3.peg.2647)

Genes: fig|701177.3.peg.2171, fig|701177.3.peg.4729, fig|701177.3.peg.458, fig|701177.3.peg.4739, fig|701177.3.peg.3604, fig|701177.3.peg.5064, fig|701177.3.peg.2562, fig|701177.3.peg.3593, fig|701177.3.peg.2647, fig|701177.3.peg.4330